292800.0 (lanl/friendlyNets): Valine, leucine and isoleucine biosynthesis
Organism: Flavonifractor plautii
11 reactions and 10 genes.
The model file names no subsystems; reactions are grouped by the subsystem or pathway that their identifiers have in BiGG, VMH, KEGG or MetaCyc, so a group may be only a fragment of its pathway.

1. 3-Isopropylmalate hydro-lyase (rxn02811_c0), EC 4.2.1.33
   3-Isopropylmalate <-> 2-Isopropylmaleate + H2O  (cytosol)
   Genes: UQT47638.1 or UQT47638.1

2. 2-Isopropylmalate hydro-lyase (rxn02789_c0), EC 4.2.1.33
   2-Isopropylmalate <-> H2O + 2-Isopropylmaleate  (cytosol)
   Genes: UQT47638.1 or UQT47638.1

3. 3-Isopropylmalate:NAD+ oxidoreductase (rxn03062_c0), EC 1.1.1.85
   NAD + 3-Isopropylmalate <-> 2-isopropyl-3-oxosuccinate + NADH + H+  (cytosol)
   Genes: UQT49239.1

4. 2-Oxo-4-methyl-3-carboxypentanoate decarboxylation (rxn01208_c0)
   H+ + 2-isopropyl-3-oxosuccinate -> 4MOP + CO2  (cytosol)

5. (2R,3S)-3-methylmalate:NAD+ oxidoreductase (rxn00735_c0), EC 1.1.1.85
   NADH + CO2 + 2-Oxobutyrate <-> D-erythro-3-Methylmalate + NAD  (cytosol)
   Genes: UQT49239.1

6. L-Valine:pyruvate aminotransferase (rxn00904_c0), EC 2.6.1.66
   L-Alanine + 3-Methyl-2-oxobutanoate -> Pyruvate + L-Valine  (cytosol)

7. pyruvate:2-oxobutanoate acetaldehydetransferase (decarboxylating) (rxn08043_c0), EC 2.2.1.6
   Pyruvate + H+ + 2-Oxobutyrate -> 2-Aceto-2-hydroxybutanoate + CO2  (cytosol)
   Genes: UQT50643.1 or UQT49887.1 or UQT50705.1 or UQT46676.1

8. (S)-2-Aceto-2-hydroxybutanoate:NADP+ oxidoreductase (isomerizing) (rxn03436_c0), EC 1.1.1.86, 5.4.99.3
   2-Aceto-2-hydroxybutanoate -> (R)-3-Hydroxy-3-methyl-2-oxopentanoate  (cytosol)

9. (R)-2,3-Dihydroxy-3-methylpentanoate:NADP+ oxidoreductase (isomerizing) (rxn03435_c0), EC 1.1.1.86
   NADPH + H+ + (R)-3-Hydroxy-3-methyl-2-oxopentanoate -> NADP + 2,3-Dihydroxy-3-methylvalerate  (cytosol)

10. (R)-2,3-Dihydroxy-3-methylpentanoate hydro-lyase (rxn03437_c0), EC 4.2.1.9
   2,3-Dihydroxy-3-methylvalerate -> 3MOP + H2O  (cytosol)
   Genes: UQT49257.1 or UQT48309.1 or UQT49258.1 or UQT49256.1

11. L-Isoleucine:NAD+ oxidoreductase(deaminating) (rxn01573_c0), EC 1.4.1.9
   NADH + NH3 + H+ + 3MOP -> H2O + NAD + L-Isoleucine  (cytosol)